Butanoate metabolism in Capnocytophaga canimorsus (strain 5)
Subsystem of Path2Models BMID000000140855, a genome-scale metabolic model of Capnocytophaga canimorsus (strain 5). It holds 11 reactions and 16 genes.
The model assigns no subsystems; reactions are grouped by the KEGG pathway of their KEGG reaction, so a group may be only a fragment of its pathway. Arrows are two-way because the pipeline did not curate directions.

- succinate(2-) + Ubiquinone ⇌ Ubiquinol + fumarate(2-) in the intracellular. Succinate:ubiquinone oxidoreductase (EC 1.3.5.1), encoded by Ccan_02480 or Ccan_02510 or Ccan_02520.
- H2O + crotonoyl-CoA(4-) ⇌ (S)-3-hydroxybutanoyl-CoA(4-) in the intracellular. (S)-3-Hydroxybutanoyl-CoA hydro-lyase (EC 4.2.1.-, 4.2.1.116, 4.2.1.17, 4.2.1.55), no gene assigned.
- H2O + crotonoyl-CoA(4-) ⇌ (R)-3-hydroxybutanoyl-CoA(4-) in the intracellular. (3R)-3-Hydroxybutanoyl-CoA hydro-lyase (EC 1.1.1.36, 4.2.1.55), encoded by MetaCyc_GH4O_583_MONOMER.
- H(+) + NADH(2-) + crotonoyl-CoA(4-) ⇌ butanoyl-CoA + NAD(+) in the intracellular. Butanoyl-CoA:(acceptor) 2,3-oxidoreductase (EC 1.3.1.44, 1.3.8.1, 1.3.99.2), no gene assigned.
- acetyl-CoA(4-) + butyrate ⇌ butanoyl-CoA + acetate in the intracellular. Butanoyl-CoA:acetate CoA-transferase (EC 2.8.3.8), encoded by MetaCyc_GH4O_1692_MONOMER.
- H(+) + butanoyl-CoA + NADPH ⇌ butanal + CoA + NADP(+) in the intracellular. butanal:NADP+ oxidoreductase (CoA-acylating) (EC 1.2.1.10, 1.2.1.57), no gene assigned.
- H(+) + butanal + NADPH ⇌ butan-1-ol + NADP(+) in the intracellular. R03545 (EC 1.1.1.-), no gene assigned.
- acetoacetate + acetyl-CoA(4-) ⇌ (3S)-3-hydroxy-3-methylglutaryl-CoA(5-) in the intracellular. (S)-3-hydroxy-3-methylglutaryl-CoA acetoacetate-lyase (acetyl-CoA-forming) (EC 4.1.3.4), encoded by Ccan_14120 or MetaCyc_GH4O_1453_MONOMER.
- H(+) + 2 pyruvate ⇌ CO(2) + 2-acetyllactate in the intracellular. pyruvate:pyruvate acetaldehydetransferase (decarboxylating) (EC 2.2.1.6, 4.1.3.18), encoded by Ccan_06010 or Ccan_06020 or MetaCyc_GH4O_614_MONOMER or MetaCyc_GH4O_615_MONOMER.
- H(+) + CO(2) + reduced ferredoxin + acetyl-CoA(4-) ⇌ CoA + oxidized ferredoxin + pyruvate in the intracellular. pyruvate:ferredoxin 2-oxidoreductase (CoA-acetylating) (EC 1.2.7.-, 1.2.7.1), encoded by Ccan_05180 or Ccan_06140 or Ccan_08480 or Ccan_09190 or Ccan_09200.
- CoA + pyruvate ⇌ acetyl-CoA(4-) + formate in the intracellular. Acetyl-CoA:formate C-acetyltransferase (EC 1.97.1.4, 2.3.1.54), encoded by Ccan_05180 or Ccan_06140 or Ccan_08480 or Ccan_09190 or Ccan_09200.